One subsystem of EMBL GEMs Tessaracoccus massiliensis SIT6, a genome-scale metabolic model of Tessaracoccus massiliensis SIT6: 4 reactions and 1 gene.
The model file names no subsystems; reactions are grouped by the subsystem or pathway that their identifiers have in BiGG, VMH, KEGG or MetaCyc, so a group may be only a fragment of its pathway.

1. 3 Hydroxyacyl ACPCoA Transacylase
   (R)-3-Hydroxydecanoyl-[acyl-carrier protein] + Coenzyme A <-> Acyl carrier protein + (R)-Hydroxydecanoyl-CoA  (cytosol)

2. 3 Hydroxyacyl ACPCoA Transacylase
   (R)-3-Hydroxydodecanoyl-[acyl-carrier protein] + Coenzyme A <-> Acyl carrier protein + (R)-3-Hydroxydodecanoyl-CoA  (cytosol)

3. R  Hydroxyacyl CoANADP oxidoreductase
   3-Oxododecanoyl-CoA + H+ + Nicotinamide adenine dinucleotide phosphate - reduced <-> Nicotinamide adenine dinucleotide phosphate + (R)-3-Hydroxydodecanoyl-CoA  (cytosol)
   Genes: WP_052459679.1

4. 3R  3 Hydroxyacyl CoANADP oxidoreductase, EC 1.1.1.36
   3-Oxodecanoyl-CoA + H+ + Nicotinamide adenine dinucleotide phosphate - reduced <-> Nicotinamide adenine dinucleotide phosphate + (R)-Hydroxydecanoyl-CoA  (cytosol)
   Genes: WP_052459679.1

Subsystem: PHAs Metabolism